Amino sugar and nucleotide sugar metabolism in Mycoplasma mobile (strain ATCC 43663 / 163K / NCTC 11711)
Subsystem of Path2Models BMID000000141861, a genome-scale metabolic model of Mycoplasma mobile (strain ATCC 43663 / 163K / NCTC 11711). It holds 14 reactions and 21 genes.
The model assigns no subsystems; reactions are grouped by the KEGG pathway of their KEGG reaction, so a group may be only a fragment of its pathway. Arrows are two-way because the pipeline did not curate directions.

1. alpha-D-Glucose 6-phosphate ketol-isomerase, EC 5.3.1.9
   beta-D-fructofuranose 6-phosphate(2-) <-> alpha-D-glucose 6-phosphate(2-)  (intracellular)
   Genes: MMOB5540 or MetaCyc_GH6Y_587_MONOMER

2. Protein-N(pai)-phosphohistidine:sugar N(pai)-phosphotransferase, EC 2.7.1.69
   2 H(+) + alpha-D-glucose 6-phosphate(2-) + Protein histidine <-> D-glucopyranose + Protein N(pi)-phospho-L-histidine  (intracellular)
   Genes: MMOB0650

3. Protein-N(pai)-phosphohistidine:sugar N(pai)-phosphotransferase, EC 2.7.1.69
   2 H(+) + N-acetyl-beta-muramate 6-phosphate + Protein histidine <-> N-acetylmuramate + Protein N(pi)-phospho-L-histidine  (intracellular)
   Genes: MMOB0650

4. ATP:alpha-D-glucose 6-phosphotransferase, EC 2.7.1.1, 2.7.1.2
   H(+) + alpha-D-glucose 6-phosphate(2-) + ADP <-> ATP + alpha-D-glucose  (intracellular)
   Genes: MMOB2030

5. Polyphosphate:D-glucose 6-phosphotransferase, EC 2.7.1.63
   an oligophosphate + alpha-D-glucose <-> an oligophosphate + alpha-D-glucose 6-phosphate(2-)  (intracellular)
   Genes: MMOB2030

6. alpha-D-Glucose 1-phosphate 1,6-phosphomutase, EC 5.4.2.10, 5.4.2.2, 5.4.2.5, 5.4.2.6, 5.4.2.8
   alpha-D-glucose 6-phosphate(2-) <-> alpha-D-glucose 1-phosphate(2-)  (intracellular)
   Genes: MetaCyc_GH6Y_274_MONOMER

7. UTP:alpha-D-glucose-1-phosphate uridylyltransferase, EC 2.7.7.9
   H(+) + diphosphate(3-) + UDP-D-glucose(2-) <-> H(+) + UTP (3-) + alpha-D-glucose 1-phosphate(2-)  (intracellular)
   Genes: MMOB1170 or MetaCyc_GH6Y_119_MONOMER

8. ATP:alpha-D-glucose-1-phosphate adenylyltransferase, EC 2.7.7.27
   H(+) + ATP + alpha-D-glucose 1-phosphate(2-) <-> diphosphate(3-) + ADP-D-glucose  (intracellular)
   Genes: MMOB3980 or MMOB3990 or MetaCyc_GH6Y_421_MONOMER or MetaCyc_GH6Y_422_MONOMER

9. GTP:alpha-D-mannose-1-phosphate guanylyltransferase, EC 2.7.7.13
   H(+) + GTP + alpha-D-mannose 1-phosphate(2-) <-> diphosphate(3-) + GDP-alpha-D-mannose  (intracellular)
   Genes: MetaCyc_GH6Y_422_MONOMER

10. UDP-glucose:alpha-D-galactose-1-phosphate uridylyltransferase, EC 2.7.7.12
   alpha-D-galactose 1-phosphate(2-) + UDP-D-glucose(2-) <-> alpha-D-glucose 1-phosphate(2-) + UDP-alpha-D-galactose  (intracellular)

11. UDP-glucose 4-epimerase, EC 5.1.3.2
   UDP-D-glucose(2-) <-> UDP-alpha-D-galactose  (intracellular)
   Genes: MMOB1930 or MetaCyc_GH6Y_201_MONOMER

12. UDP-glucose:NAD+ 6-oxidoreductase, EC 1.1.1.22
   H2O + UDP-D-glucose(2-) + 2 NAD(+) <-> 3 H(+) + 2 NADH(2-) + UDP-alpha-D-glucuronate(3-)  (intracellular)
   Genes: MMOB6010 or MetaCyc_GH6Y_635_MONOMER

13. D-mannose-6-phosphate aldose-ketose-isomerase, EC 5.3.1.8
   beta-D-fructofuranose 6-phosphate(2-) <-> D-mannopyranose 6-phosphate(2-)  (intracellular)
   Genes: MMOB5280 or MetaCyc_GH6Y_561_MONOMER

14. D-mannose 6-phosphate 1,6-phosphomutase, EC 5.4.2.8
   alpha-D-mannose 1-phosphate(2-) <-> D-mannopyranose 6-phosphate(2-)  (intracellular)
   Genes: MMOB2630 or MMOB5240 or MetaCyc_GH6Y_211_MONOMER or MetaCyc_GH6Y_274_MONOMER or MetaCyc_GH6Y_557_MONOMER

Genes: MMOB0650, MMOB5540, MetaCyc_GH6Y_587_MONOMER, MMOB2030, MMOB1170, MetaCyc_GH6Y_119_MONOMER, MMOB6010, MetaCyc_GH6Y_635_MONOMER, MMOB5280, MetaCyc_GH6Y_561_MONOMER, MMOB2630, MMOB5240, MetaCyc_GH6Y_211_MONOMER, MetaCyc_GH6Y_274_MONOMER, MetaCyc_GH6Y_557_MONOMER, MMOB1930, MetaCyc_GH6Y_201_MONOMER, MMOB3980, MMOB3990, MetaCyc_GH6Y_421_MONOMER, MetaCyc_GH6Y_422_MONOMER